workspaceTestingODEs (franciscozorrilla/Chalmers-iGEM2018): Pentose phosphate pathway
Organism: an organism or community that the file does not name
4 reactions.
The model file names no subsystems; reactions are grouped by the subsystem or pathway that their identifiers have in BiGG, VMH, KEGG or MetaCyc, so a group may be only a fragment of its pathway.

reaction | equation | compartment | EC | gene rule | PMID
ribose 5 phosphate isomerase | D-Ribulose 5-phosphate ⇌ alpha-D-Ribose 5-phosphate | c_msi | - | - | -
D-arabino-hex-3-ulose-6-phosphate formaldehyde-lyase | D-Ribulose 5-phosphate + Formaldehyde ⇌ D-arabino-Hex-3-ulose 6-phosphate | c_msi | 4.1.2.43 | - | -
D-arabino-hex-3-ulose-6-phosphate isomerase | D-arabino-Hex-3-ulose 6-phosphate ⇌ D-Fructose 6-phosphate | c_msi | 5.3.1.27 | - | -
D-Ribose 1,5-phosphomutase | alpha-D-Ribose 1-phosphate ⇌ D-Ribose 5-phosphate | c_msi | 5.4.2.2 | - | -